39491.0 (lanl/friendlyNets): Vitamin B6 metabolism
Organism: Agathobacter rectalis
6 reactions and 5 genes.
The model file names no subsystems; reactions are grouped by the subsystem or pathway that their identifiers have in BiGG, VMH, KEGG or MetaCyc, so a group may be only a fragment of its pathway.

reaction | equation | compartment | EC | gene rule | PMID
ATP:pyridoxal 5'-phosphotransferase | Pyridoxal + ATP => Pyridoxal phosphate + ADP + H+ | cytosol | 2.7.1.35 | UTB42482.1 | -
O-Phospho-4-hydroxy-L-threonine phospho-lyase (adding water) | 4-(Phosphonooxy)-threonine + H2O => 4-Hydroxy-L-threonine + Phosphate | cytosol | 4.2.3.1 | UTB43864.1 | -
ATP:pyridoxine 5'-phosphotransferase | Pyridoxol + ATP => Pyridoxine phosphate + ADP + H+ | cytosol | 2.7.1.-, 2.7.1.35 | UTB42482.1 | -
ATP:pyridoxal 5'-phosphotransferase | PM + ATP => Pyridoxamine phosphate + ADP + H+ | cytosol | 2.7.1.35 | UTB42482.1 | -
Pyridoxal 5-phosphate synthase | L-Glutamine + Glyceraldehyde3-phosphate + D-Ribulose5-phosphate => 3 H2O + Phosphate + Pyridoxal phosphate + L-Glutamate + H+ | cytosol | - | UTB43156.1 or UTB43155.1 | -
O-Phospho-4-hydroxy-L-threonine:2-oxoglutarate aminotransferase | 2-Oxoglutarate + 4-(Phosphonooxy)-threonine <=> 2-Oxo-3-hydroxy-4-phosphobutanoate + L-Glutamate | cytosol | 2.6.1.52 | UTB43962.1 | -